# Metabolic pathways - Rhodococcus globerulus (part 1 of 10)
KEGG pathway rgo01100
Organism: Rhodococcus globerulus (Prokaryotes > Bacteria > Actinomycetota > Rhodococcus)
Genes are placed on KEGG's reference pathway by orthology. The organism may not use every step.
Class: Pathway map

## Fatty acid biosynthesis, elongation (module M00083, complete in this genome)
Step 1: Acetyl-[acyl-carrier protein] + Malonyl-[acyl-carrier protein] <=> Acetoacetyl-[acp]. Acetyl-[acyl-carrier protein] + Malonyl-[acyl-carrier protein] <=> Acetoacetyl-[acp] + CO2 + Acyl-carrier protein (R04355, EC 2.3.1.-). Catalysed by fatty acid synthase, bacteria type: KYT97_26545.
Step 2: Acetoacetyl-[acp] <=> (3R)-3-Hydroxybutanoyl-[acyl-carrier protein]. (3R)-3-Hydroxybutanoyl-[acyl-carrier protein] + NADP+ <=> Acetoacetyl-[acp] + NADPH + H+ (R04533, EC 1.1.1.100, 2.3.1.-). Catalysed by 3-oxoacyl-[acyl-carrier protein] reductase: KYT97_03030, KYT97_12585, KYT97_13390, KYT97_13600, KYT97_14080, fabG (KYT97_16100), KYT97_16560, KYT97_17245, fabG (KYT97_17460), KYT97_18880, KYT97_21540, KYT97_23580; fatty acid synthase, bacteria type: KYT97_26545.
Step 3: (3R)-3-Hydroxybutanoyl-[acyl-carrier protein] <=> But-2-enoyl-[acyl-carrier protein]. (3R)-3-Hydroxybutanoyl-[acyl-carrier protein] <=> But-2-enoyl-[acyl-carrier protein] + H2O (R04428, EC 2.3.1.-). Catalysed by fatty acid synthase, bacteria type: KYT97_26545.
Step 4: But-2-enoyl-[acyl-carrier protein] <=> Butyryl-[acp]. Butyryl-[acp] + NAD+ <=> But-2-enoyl-[acyl-carrier protein] + NADH + H+ (R04429, EC 2.3.1.-). Catalysed by fatty acid synthase, bacteria type: KYT97_26545.
Step 5: Butyryl-[acp] + Malonyl-[acyl-carrier protein] <=> 3-Oxohexanoyl-[acp]. Butyryl-[acp] + Malonyl-[acyl-carrier protein] <=> 3-Oxohexanoyl-[acp] + CO2 + Acyl-carrier protein (R04952, EC 2.3.1.-). Catalysed by fatty acid synthase, bacteria type: KYT97_26545.
Step 6: 3-Oxohexanoyl-[acp] <=> (3R)-3-Hydroxyhexanoyl-[acyl-carrier protein]. (3R)-3-Hydroxyhexanoyl-[acyl-carrier protein] + NADP+ <=> 3-Oxohexanoyl-[acp] + NADPH + H+ (R04953, EC 1.1.1.100, 2.3.1.-). Catalysed by 3-oxoacyl-[acyl-carrier protein] reductase: KYT97_03030, KYT97_12585, KYT97_13390, KYT97_13600, KYT97_14080, fabG, KYT97_16560, KYT97_17245, KYT97_18880, KYT97_21540, KYT97_23580; fatty acid synthase, bacteria type: KYT97_26545.
Step 7: (3R)-3-Hydroxyhexanoyl-[acyl-carrier protein] <=> trans-Hex-2-enoyl-[acp]. (3R)-3-Hydroxyhexanoyl-[acyl-carrier protein] <=> trans-Hex-2-enoyl-[acp] + H2O (R04954, EC 2.3.1.-). Catalysed by fatty acid synthase, bacteria type: KYT97_26545.
Step 8: trans-Hex-2-enoyl-[acp] <=> Hexanoyl-[acp]. Hexanoyl-[acp] + NAD+ <=> trans-Hex-2-enoyl-[acp] + NADH + H+ (R04955, EC 2.3.1.-). Catalysed by fatty acid synthase, bacteria type: KYT97_26545.
Step 9: Hexanoyl-[acp] + Malonyl-[acyl-carrier protein] <=> 3-Oxooctanoyl-[acp]. Hexanoyl-[acp] + Malonyl-[acyl-carrier protein] <=> 3-Oxooctanoyl-[acp] + CO2 + Acyl-carrier protein (R04957, EC 2.3.1.-). Catalysed by fatty acid synthase, bacteria type: KYT97_26545.
Step 10: 3-Oxooctanoyl-[acp] <=> (3R)-3-Hydroxyoctanoyl-[acyl-carrier protein]. (3R)-3-Hydroxyoctanoyl-[acyl-carrier protein] + NADP+ <=> 3-Oxooctanoyl-[acp] + NADPH + H+ (R04536, EC 1.1.1.100, 2.3.1.-). Catalysed by 3-oxoacyl-[acyl-carrier protein] reductase: KYT97_03030, KYT97_12585, KYT97_13390, KYT97_13600, KYT97_14080, fabG, KYT97_16560, KYT97_17245, KYT97_18880, KYT97_21540, KYT97_23580; fatty acid synthase, bacteria type: KYT97_26545.
Step 11: (3R)-3-Hydroxyoctanoyl-[acyl-carrier protein] <=> trans-Oct-2-enoyl-[acp]. (3R)-3-Hydroxyoctanoyl-[acyl-carrier protein] <=> trans-Oct-2-enoyl-[acp] + H2O (R04537, EC 2.3.1.-). Catalysed by fatty acid synthase, bacteria type: KYT97_26545.
Step 12: trans-Oct-2-enoyl-[acp] <=> Octanoyl-[acp]. Octanoyl-[acp] + NAD+ <=> trans-Oct-2-enoyl-[acp] + NADH + H+ (R04958, EC 2.3.1.-). Catalysed by fatty acid synthase, bacteria type: KYT97_26545.
Step 13: Octanoyl-[acp] + Malonyl-[acyl-carrier protein] <=> 3-Oxodecanoyl-[acp]. Octanoyl-[acp] + Malonyl-[acyl-carrier protein] <=> 3-Oxodecanoyl-[acp] + CO2 + Acyl-carrier protein (R04960, EC 2.3.1.-). Catalysed by fatty acid synthase, bacteria type: KYT97_26545.
Step 14: 3-Oxodecanoyl-[acp] <=> (3R)-3-Hydroxydecanoyl-[acyl-carrier protein]. (3R)-3-Hydroxydecanoyl-[acyl-carrier protein] + NADP+ <=> 3-Oxodecanoyl-[acp] + NADPH (R04534, EC 1.1.1.100, 2.3.1.-). Catalysed by 3-oxoacyl-[acyl-carrier protein] reductase: KYT97_03030, KYT97_12585, KYT97_13390, KYT97_13600, KYT97_14080, fabG, KYT97_16560, KYT97_17245, KYT97_18880, KYT97_21540, KYT97_23580; fatty acid synthase, bacteria type: KYT97_26545.
Step 15: (3R)-3-Hydroxydecanoyl-[acyl-carrier protein] <=> trans-Dec-2-enoyl-[acp]. (3R)-3-Hydroxydecanoyl-[acyl-carrier protein] <=> trans-Dec-2-enoyl-[acp] + H2O (R04535, EC 2.3.1.-). Catalysed by fatty acid synthase, bacteria type: KYT97_26545.
Step 16: trans-Dec-2-enoyl-[acp] <=> Decanoyl-[acp]. Decanoyl-[acp] + NAD+ <=> trans-Dec-2-enoyl-[acp] + NADH + H+ (R04961, EC 2.3.1.-). Catalysed by fatty acid synthase, bacteria type: KYT97_26545.
Step 17: Decanoyl-[acp] + Malonyl-[acyl-carrier protein] <=> 3-Oxododecanoyl-[acp]. Decanoyl-[acp] + Malonyl-[acyl-carrier protein] <=> 3-Oxododecanoyl-[acp] + CO2 + Acyl-carrier protein (R04963, EC 2.3.1.-). Catalysed by fatty acid synthase, bacteria type: KYT97_26545.
Step 18: 3-Oxododecanoyl-[acp] <=> (3R)-3-Hydroxydodecanoyl-[acyl-carrier protein]. (3R)-3-Hydroxydodecanoyl-[acyl-carrier protein] + NADP+ <=> 3-Oxododecanoyl-[acp] + NADPH + H+ (R04964, EC 1.1.1.100, 2.3.1.-). Catalysed by 3-oxoacyl-[acyl-carrier protein] reductase: KYT97_03030, KYT97_12585, KYT97_13390, KYT97_13600, KYT97_14080, fabG, KYT97_16560, KYT97_17245, KYT97_18880, KYT97_21540, KYT97_23580; fatty acid synthase, bacteria type: KYT97_26545.
Step 19: (3R)-3-Hydroxydodecanoyl-[acyl-carrier protein] <=> trans-Dodec-2-enoyl-[acp]. (3R)-3-Hydroxydodecanoyl-[acyl-carrier protein] <=> trans-Dodec-2-enoyl-[acp] + H2O (R04965, EC 2.3.1.-). Catalysed by fatty acid synthase, bacteria type: KYT97_26545.
Step 20: trans-Dodec-2-enoyl-[acp] <=> Dodecanoyl-[acyl-carrier protein]. Dodecanoyl-[acyl-carrier protein] + NAD+ <=> trans-Dodec-2-enoyl-[acp] + NADH + H+ (R04724, EC 2.3.1.-). Catalysed by fatty acid synthase, bacteria type: KYT97_26545.
Step 21: Dodecanoyl-[acyl-carrier protein] + Malonyl-[acyl-carrier protein] <=> 3-Oxotetradecanoyl-[acp]. Dodecanoyl-[acyl-carrier protein] + Malonyl-[acyl-carrier protein] <=> 3-Oxotetradecanoyl-[acp] + CO2 + Acyl-carrier protein (R04726, EC 2.3.1.-). Catalysed by fatty acid synthase, bacteria type: KYT97_26545.
Step 22: 3-Oxotetradecanoyl-[acp] <=> (3R)-3-Hydroxytetradecanoyl-[acyl-carrier protein]. (3R)-3-Hydroxytetradecanoyl-[acyl-carrier protein] + NADP+ <=> 3-Oxotetradecanoyl-[acp] + NADPH + H+ (R04566, EC 1.1.1.100, 2.3.1.-). Catalysed by 3-oxoacyl-[acyl-carrier protein] reductase: KYT97_03030, KYT97_12585, KYT97_13390, KYT97_13600, KYT97_14080, fabG, KYT97_16560, KYT97_17245, KYT97_18880, KYT97_21540, KYT97_23580; fatty acid synthase, bacteria type: KYT97_26545.
Step 23: (3R)-3-Hydroxytetradecanoyl-[acyl-carrier protein] <=> trans-Tetradec-2-enoyl-[acp]. (3R)-3-Hydroxytetradecanoyl-[acyl-carrier protein] <=> trans-Tetradec-2-enoyl-[acp] + H2O (R04568, EC 2.3.1.-). Catalysed by fatty acid synthase, bacteria type: KYT97_26545.
Step 24: trans-Tetradec-2-enoyl-[acp] <=> Tetradecanoyl-[acp]. Tetradecanoyl-[acp] + NAD+ <=> trans-Tetradec-2-enoyl-[acp] + NADH + H+ (R04966, EC 2.3.1.-). Catalysed by fatty acid synthase, bacteria type: KYT97_26545.
Step 25: Tetradecanoyl-[acp] + Malonyl-[acyl-carrier protein] <=> 3-Oxohexadecanoyl-[acp]. Tetradecanoyl-[acp] + Malonyl-[acyl-carrier protein] <=> 3-Oxohexadecanoyl-[acp] + CO2 + Acyl-carrier protein (R04968, EC 2.3.1.-). Catalysed by fatty acid synthase, bacteria type: KYT97_26545.
Step 26: 3-Oxohexadecanoyl-[acp] <=> (3R)-3-Hydroxypalmitoyl-[acyl-carrier protein]. (3R)-3-Hydroxypalmitoyl-[acyl-carrier protein] + NADP+ <=> 3-Oxohexadecanoyl-[acp] + NADPH + H+ (R04543, EC 1.1.1.100, 2.3.1.-). Catalysed by 3-oxoacyl-[acyl-carrier protein] reductase: KYT97_03030, KYT97_12585, KYT97_13390, KYT97_13600, KYT97_14080, fabG, KYT97_16560, KYT97_17245, KYT97_18880, KYT97_21540, KYT97_23580; fatty acid synthase, bacteria type: KYT97_26545.
Step 27: (3R)-3-Hydroxypalmitoyl-[acyl-carrier protein] <=> trans-Hexadec-2-enoyl-[acp]. (3R)-3-Hydroxypalmitoyl-[acyl-carrier protein] <=> trans-Hexadec-2-enoyl-[acp] + H2O (R04544, EC 2.3.1.-). Catalysed by fatty acid synthase, bacteria type: KYT97_26545.
Step 28: trans-Hexadec-2-enoyl-[acp] <=> Hexadecanoyl-[acp]. Hexadecanoyl-[acp] + NAD+ <=> trans-Hexadec-2-enoyl-[acp] + NADH + H+ (R04969, EC 2.3.1.-). Catalysed by fatty acid synthase, bacteria type: KYT97_26545.

## beta-Oxidation (module M00087, complete in this genome)
Step 1: Palmitoyl-CoA <=> trans-Hexadec-2-enoyl-CoA. Palmitoyl-CoA + FAD <=> trans-Hexadec-2-enoyl-CoA + FADH2 (R01279, EC 1.3.3.6, 1.3.8.7, 1.3.8.8). Catalysed by acyl-CoA oxidase: KYT97_10300; acyl-CoA dehydrogenase: KYT97_00680, KYT97_04160, KYT97_07360, KYT97_09760, KYT97_14060, KYT97_14085, KYT97_15145, KYT97_15795, KYT97_16570, KYT97_17475, KYT97_20650, KYT97_22775, KYT97_23180, KYT97_28765; long-chain-acyl-CoA dehydrogenase: KYT97_01420, KYT97_04145, KYT97_16015, KYT97_22835.
Step 2: trans-Hexadec-2-enoyl-CoA <=> (S)-3-Hydroxyhexadecanoyl-CoA. (S)-3-Hydroxyhexadecanoyl-CoA <=> trans-Hexadec-2-enoyl-CoA + H2O (R04738, EC 4.2.1.17). Catalysed by enoyl-CoA hydratase: KYT97_07045, KYT97_16365, KYT97_26935; 3-hydroxyacyl-CoA dehydrogenase / enoyl-CoA hydratase / 3-hydroxybutyryl-CoA epimerase: KYT97_21565.
Step 3: (S)-3-Hydroxyhexadecanoyl-CoA <=> 3-Oxopalmitoyl-CoA. (S)-3-Hydroxyhexadecanoyl-CoA + NAD+ <=> 3-Oxopalmitoyl-CoA + NADH + H+ (R04737, EC 1.1.1.35). Catalysed by 3-hydroxyacyl-CoA dehydrogenase: KYT97_18090; 3-hydroxyacyl-CoA dehydrogenase / enoyl-CoA hydratase / 3-hydroxybutyryl-CoA epimerase: KYT97_21565.
Step 4: 3-Oxopalmitoyl-CoA <=> Tetradecanoyl-CoA + Acetyl-CoA. Tetradecanoyl-CoA + Acetyl-CoA <=> CoA + 3-Oxopalmitoyl-CoA (R03991, EC 2.3.1.16). Catalysed by acetyl-CoA acyltransferase: KYT97_15565, KYT97_15855, KYT97_17440, KYT97_18820, KYT97_23475, KYT97_24325, KYT97_01770, KYT97_14065, KYT97_15105, KYT97_15215, KYT97_15555, KYT97_16025, KYT97_17920, KYT97_20235.
Step 5: Tetradecanoyl-CoA <=> trans-Tetradec-2-enoyl-CoA. Tetradecanoyl-CoA + FAD <=> trans-Tetradec-2-enoyl-CoA + FADH2 (R03990, EC 1.3.3.6, 1.3.8.7, 1.3.8.8). Catalysed by acyl-CoA oxidase: KYT97_10300; acyl-CoA dehydrogenase: KYT97_00680, KYT97_04160, KYT97_07360, KYT97_09760, KYT97_14060, KYT97_14085, KYT97_15145, KYT97_15795, KYT97_16570, KYT97_17475, KYT97_20650, KYT97_22775, KYT97_23180, KYT97_28765; long-chain-acyl-CoA dehydrogenase: KYT97_01420, KYT97_04145, KYT97_16015, KYT97_22835.
Step 6: trans-Tetradec-2-enoyl-CoA <=> (S)-3-Hydroxytetradecanoyl-CoA. (S)-3-Hydroxytetradecanoyl-CoA <=> trans-Tetradec-2-enoyl-CoA + H2O (R04740, EC 4.2.1.17). Catalysed by enoyl-CoA hydratase: KYT97_07045, KYT97_16365, KYT97_26935; 3-hydroxyacyl-CoA dehydrogenase / enoyl-CoA hydratase / 3-hydroxybutyryl-CoA epimerase: KYT97_21565.
Step 7: (S)-3-Hydroxytetradecanoyl-CoA <=> 3-Oxotetradecanoyl-CoA. (S)-3-Hydroxytetradecanoyl-CoA + NAD+ <=> 3-Oxotetradecanoyl-CoA + NADH (R04739, EC 1.1.1.35). Catalysed by 3-hydroxyacyl-CoA dehydrogenase: KYT97_18090; 3-hydroxyacyl-CoA dehydrogenase / enoyl-CoA hydratase / 3-hydroxybutyryl-CoA epimerase: KYT97_21565.
Step 8: 3-Oxotetradecanoyl-CoA <=> Lauroyl-CoA + Acetyl-CoA. Lauroyl-CoA + Acetyl-CoA <=> CoA + 3-Oxotetradecanoyl-CoA (R03858, EC 2.3.1.16). Catalysed by acetyl-CoA acyltransferase: KYT97_15565, KYT97_15855, KYT97_17440, KYT97_18820, KYT97_23475, KYT97_24325, KYT97_01770, KYT97_14065, KYT97_15105, KYT97_15215, KYT97_15555, KYT97_16025, KYT97_17920, KYT97_20235.
Step 9: Lauroyl-CoA <=> 2-trans-Dodecenoyl-CoA. Lauroyl-CoA + FAD <=> 2-trans-Dodecenoyl-CoA + FADH2 (R03857, EC 1.3.3.6, 1.3.8.7, 1.3.8.8). Catalysed by acyl-CoA oxidase: KYT97_10300; acyl-CoA dehydrogenase: KYT97_00680, KYT97_04160, KYT97_07360, KYT97_09760, KYT97_14060, KYT97_14085, KYT97_15145, KYT97_15795, KYT97_16570, KYT97_17475, KYT97_20650, KYT97_22775, KYT97_23180, KYT97_28765; long-chain-acyl-CoA dehydrogenase: KYT97_01420, KYT97_04145, KYT97_16015, KYT97_22835.
Step 10: 2-trans-Dodecenoyl-CoA <=> (S)-3-Hydroxydodecanoyl-CoA. (S)-3-Hydroxydodecanoyl-CoA <=> 2-trans-Dodecenoyl-CoA + H2O (R04170, EC 4.2.1.17). Catalysed by enoyl-CoA hydratase: KYT97_07045, KYT97_16365, KYT97_26935; 3-hydroxyacyl-CoA dehydrogenase / enoyl-CoA hydratase / 3-hydroxybutyryl-CoA epimerase: KYT97_21565.
Step 11: (S)-3-Hydroxydodecanoyl-CoA <=> 3-Oxododecanoyl-CoA. (S)-3-Hydroxydodecanoyl-CoA + NAD+ <=> 3-Oxododecanoyl-CoA + NADH + H+ (R04741, EC 1.1.1.35). Catalysed by 3-hydroxyacyl-CoA dehydrogenase: KYT97_18090; 3-hydroxyacyl-CoA dehydrogenase / enoyl-CoA hydratase / 3-hydroxybutyryl-CoA epimerase: KYT97_21565.
Step 12: 3-Oxododecanoyl-CoA <=> Decanoyl-CoA + Acetyl-CoA. Decanoyl-CoA + Acetyl-CoA <=> CoA + 3-Oxododecanoyl-CoA (R04742, EC 2.3.1.16). Catalysed by acetyl-CoA acyltransferase: KYT97_15565, KYT97_15855, KYT97_17440, KYT97_18820, KYT97_23475, KYT97_24325, KYT97_01770, KYT97_14065, KYT97_15105, KYT97_15215, KYT97_15555, KYT97_16025, KYT97_17920, KYT97_20235.
Step 13: Decanoyl-CoA <=> trans-Dec-2-enoyl-CoA. Decanoyl-CoA + FAD <=> trans-Dec-2-enoyl-CoA + FADH2 (R04754, EC 1.3.3.6, 1.3.8.7, 1.3.8.8). Catalysed by acyl-CoA oxidase: KYT97_10300; acyl-CoA dehydrogenase: KYT97_00680, KYT97_04160, KYT97_07360, KYT97_09760, KYT97_14060, KYT97_14085, KYT97_15145, KYT97_15795, KYT97_16570, KYT97_17475, KYT97_20650, KYT97_22775, KYT97_23180, KYT97_28765; long-chain-acyl-CoA dehydrogenase: KYT97_01420, KYT97_04145, KYT97_16015, KYT97_22835.
Step 14: trans-Dec-2-enoyl-CoA <=> (S)-Hydroxydecanoyl-CoA. (S)-Hydroxydecanoyl-CoA <=> trans-Dec-2-enoyl-CoA + H2O (R04744, EC 4.2.1.17). Catalysed by enoyl-CoA hydratase: KYT97_07045, KYT97_16365, KYT97_26935; 3-hydroxyacyl-CoA dehydrogenase / enoyl-CoA hydratase / 3-hydroxybutyryl-CoA epimerase: KYT97_21565.
Step 15: (S)-Hydroxydecanoyl-CoA <=> 3-Oxodecanoyl-CoA. (S)-Hydroxydecanoyl-CoA + NAD+ <=> 3-Oxodecanoyl-CoA + NADH + H+ (R04743, EC 1.1.1.35). Catalysed by 3-hydroxyacyl-CoA dehydrogenase: KYT97_18090.
Step 16: 3-Oxodecanoyl-CoA <=> Octanoyl-CoA + Acetyl-CoA. Octanoyl-CoA + Acetyl-CoA <=> CoA + 3-Oxodecanoyl-CoA (R03778, EC 2.3.1.16). Catalysed by acetyl-CoA acyltransferase: KYT97_15565, KYT97_15855, KYT97_17440, KYT97_18820, KYT97_23475, KYT97_24325, KYT97_01770, KYT97_14065, KYT97_15105, KYT97_15215, KYT97_15555, KYT97_16025, KYT97_17920, KYT97_20235.
Step 17: Octanoyl-CoA <=> trans-Oct-2-enoyl-CoA. Octanoyl-CoA + FAD <=> trans-Oct-2-enoyl-CoA + FADH2 (R03777, EC 1.3.3.6, 1.3.8.7, 1.3.8.8). Catalysed by acyl-CoA oxidase: KYT97_10300; acyl-CoA dehydrogenase: KYT97_00680, KYT97_04160, KYT97_07360, KYT97_09760, KYT97_14060, KYT97_14085, KYT97_15145, KYT97_15795, KYT97_16570, KYT97_17475, KYT97_20650, KYT97_22775, KYT97_23180, KYT97_28765; long-chain-acyl-CoA dehydrogenase: KYT97_01420, KYT97_04145, KYT97_16015, KYT97_22835.
Step 18: trans-Oct-2-enoyl-CoA <=> (S)-3-Hydroxyoctanoyl-CoA. (S)-3-Hydroxyoctanoyl-CoA <=> trans-Oct-2-enoyl-CoA + H2O (R04746, EC 4.2.1.17). Catalysed by enoyl-CoA hydratase: KYT97_07045, KYT97_16365, KYT97_26935; 3-hydroxyacyl-CoA dehydrogenase / enoyl-CoA hydratase / 3-hydroxybutyryl-CoA epimerase: KYT97_21565.
Step 19: (S)-3-Hydroxyoctanoyl-CoA <=> 3-Oxooctanoyl-CoA. (S)-3-Hydroxyoctanoyl-CoA + NAD+ <=> 3-Oxooctanoyl-CoA + NADH + H+ (R04745, EC 1.1.1.35). Catalysed by 3-hydroxyacyl-CoA dehydrogenase: KYT97_18090; 3-hydroxyacyl-CoA dehydrogenase / enoyl-CoA hydratase / 3-hydroxybutyryl-CoA epimerase: KYT97_21565.
Step 20: 3-Oxooctanoyl-CoA <=> Hexanoyl-CoA + Acetyl-CoA. Hexanoyl-CoA + Acetyl-CoA <=> CoA + 3-Oxooctanoyl-CoA (R04747, EC 2.3.1.16). Catalysed by acetyl-CoA acyltransferase: KYT97_15565, KYT97_15855, KYT97_17440, KYT97_18820, KYT97_23475, KYT97_24325, KYT97_01770, KYT97_14065, KYT97_15105, KYT97_15215, KYT97_15555, KYT97_16025, KYT97_17920, KYT97_20235.
Step 21: Hexanoyl-CoA <=> trans-Hex-2-enoyl-CoA. Hexanoyl-CoA + FAD <=> trans-Hex-2-enoyl-CoA + FADH2 (R04751, EC 1.3.3.6, 1.3.8.7, 1.3.8.8). Catalysed by acyl-CoA oxidase: KYT97_10300; acyl-CoA dehydrogenase: KYT97_00680, KYT97_04160, KYT97_07360, KYT97_09760, KYT97_14060, KYT97_14085, KYT97_15145, KYT97_15795, KYT97_16570, KYT97_17475, KYT97_20650, KYT97_22775, KYT97_23180, KYT97_28765; long-chain-acyl-CoA dehydrogenase: KYT97_01420, KYT97_04145, KYT97_16015, KYT97_22835.
Step 22: trans-Hex-2-enoyl-CoA <=> (S)-Hydroxyhexanoyl-CoA. (S)-Hydroxyhexanoyl-CoA <=> trans-Hex-2-enoyl-CoA + H2O (R04749, EC 4.2.1.17). Catalysed by enoyl-CoA hydratase: KYT97_07045, KYT97_16365, KYT97_26935; 3-hydroxyacyl-CoA dehydrogenase / enoyl-CoA hydratase / 3-hydroxybutyryl-CoA epimerase: KYT97_21565.
Step 23: (S)-Hydroxyhexanoyl-CoA <=> 3-Oxohexanoyl-CoA. (S)-Hydroxyhexanoyl-CoA + NAD+ <=> 3-Oxohexanoyl-CoA + NADH + H+ (R04748, EC 1.1.1.35). Catalysed by 3-hydroxyacyl-CoA dehydrogenase: KYT97_18090; 3-hydroxyacyl-CoA dehydrogenase / enoyl-CoA hydratase / 3-hydroxybutyryl-CoA epimerase: KYT97_21565.
Step 24: 3-Oxohexanoyl-CoA <=> Butanoyl-CoA + Acetyl-CoA. Acetyl-CoA + Butanoyl-CoA <=> CoA + 3-Oxohexanoyl-CoA (R01177, EC 2.3.1.16, 2.3.1.9). Catalysed by acetyl-CoA C-acetyltransferase: KYT97_02280, KYT97_13385, KYT97_13935, KYT97_14225, KYT97_14455, KYT97_15565, KYT97_15855, KYT97_15980, KYT97_16090, KYT97_17440, KYT97_18820, KYT97_20645, KYT97_21560, KYT97_21655, KYT97_23475, KYT97_24325, KYT97_24350, KYT97_26650, KYT97_28550, KYT97_28940, KYT97_30345; acetyl-CoA acyltransferase: KYT97_15565, KYT97_15855, KYT97_17440, KYT97_18820, KYT97_23475, KYT97_24325, KYT97_01770, KYT97_14065, KYT97_15105, KYT97_15215, KYT97_15555, KYT97_16025, KYT97_17920, KYT97_20235.
Step 25: Butanoyl-CoA <=> Crotonoyl-CoA. Butanoyl-CoA + FAD <=> FADH2 + Crotonoyl-CoA (R01175, EC 1.3.3.6, 1.3.8.7). Catalysed by acyl-CoA oxidase: KYT97_10300; acyl-CoA dehydrogenase: KYT97_00680, KYT97_04160, KYT97_07360, KYT97_09760, KYT97_14060, KYT97_14085, KYT97_15145, KYT97_15795, KYT97_16570, KYT97_17475, KYT97_20650, KYT97_22775, KYT97_23180, KYT97_28765.
Step 26: Crotonoyl-CoA <=> (S)-3-Hydroxybutanoyl-CoA. (S)-3-Hydroxybutanoyl-CoA <=> Crotonoyl-CoA + H2O (R03026, EC 4.2.1.17). Catalysed by enoyl-CoA hydratase: KYT97_07045, KYT97_16365, KYT97_26935; 3-hydroxyacyl-CoA dehydrogenase / enoyl-CoA hydratase / 3-hydroxybutyryl-CoA epimerase: KYT97_21565.
Step 27: (S)-3-Hydroxybutanoyl-CoA <=> Acetoacetyl-CoA. (S)-3-Hydroxybutanoyl-CoA + NAD+ <=> Acetoacetyl-CoA + NADH + H+ (R01975, EC 1.1.1.35). Catalysed by 3-hydroxyacyl-CoA dehydrogenase: KYT97_18090; 3-hydroxyacyl-CoA dehydrogenase / enoyl-CoA hydratase / 3-hydroxybutyryl-CoA epimerase: KYT97_21565.
Step 28: Acetoacetyl-CoA <=> Acetyl-CoA. 2 Acetyl-CoA <=> CoA + Acetoacetyl-CoA (R00238, EC 2.3.1.16, 2.3.1.9). Catalysed by acetyl-CoA C-acetyltransferase: KYT97_02280, KYT97_13385, KYT97_13935, KYT97_14225, KYT97_14455, KYT97_15565, KYT97_15855, KYT97_15980, KYT97_16090, KYT97_17440, KYT97_18820, KYT97_20645, KYT97_21560, KYT97_21655, KYT97_23475, KYT97_24325, KYT97_24350, KYT97_26650, KYT97_28550, KYT97_28940, KYT97_30345; acetyl-CoA acyltransferase: KYT97_15565, KYT97_15855, KYT97_17440, KYT97_18820, KYT97_23475, KYT97_24325, KYT97_01770, KYT97_14065, KYT97_15105, KYT97_15215, KYT97_15555, KYT97_16025, KYT97_17920, KYT97_20235.

## Citrate cycle (TCA cycle, Krebs cycle) (module M00009, complete in this genome)
Step 1: Acetyl-CoA + Oxaloacetate <=> Citrate. Citrate + CoA <=> Acetyl-CoA + H2O + Oxaloacetate (R00351, EC 2.3.3.1, 2.3.3.5). Catalysed by citrate synthase: KYT97_30010, KYT97_30030, KYT97_30540.
Step 2: Citrate <=> Isocitrate. Citrate <=> cis-Aconitate + H2O (R01325, EC 4.2.1.3). Catalysed by aconitate hydratase: acnA (KYT97_03575). Then: Isocitrate <=> cis-Aconitate + H2O (R01900, EC 4.2.1.3). Catalysed by aconitate hydratase: acnA. Alternatively: Citrate <=> Isocitrate (R01324, EC 4.2.1.3). Catalysed by aconitate hydratase: acnA.
Step 3: Isocitrate <=> 2-Oxoglutarate. Isocitrate + NADP+ <=> Oxalosuccinate + NADPH + H+ (R01899, EC 1.1.1.42). Catalysed by isocitrate dehydrogenase: KYT97_08665. Then: Oxalosuccinate <=> 2-Oxoglutarate + CO2 (R00268, EC 1.1.1.42). Catalysed by isocitrate dehydrogenase: KYT97_08665. Alternatively: Isocitrate + NADP+ <=> 2-Oxoglutarate + CO2 + NADPH + H+ (R00267, EC 1.1.1.42). Catalysed by isocitrate dehydrogenase: KYT97_08665.
Step 4: 2-Oxoglutarate + Enzyme N6-(lipoyl)lysine => [Dihydrolipoyllysine-residue succinyltransferase] S-succinyldihydrolipoyllysine. 2-Oxoglutarate + Thiamin diphosphate <=> 3-Carboxy-1-hydroxypropyl-ThPP + CO2 (R00621, EC 1.2.4.2). Catalysed by multifunctional 2-oxoglutarate metabolism enzyme: KYT97_27780. Then: 3-Carboxy-1-hydroxypropyl-ThPP + Enzyme N6-(lipoyl)lysine <=> [Dihydrolipoyllysine-residue succinyltransferase] S-succinyldihydrolipoyllysine + Thiamin diphosphate (R03316, EC 1.2.4.2). Catalysed by multifunctional 2-oxoglutarate metabolism enzyme: KYT97_27780. Alternatively: 2-Oxoglutarate + Enzyme N6-(lipoyl)lysine <=> [Dihydrolipoyllysine-residue succinyltransferase] S-succinyldihydrolipoyllysine + CO2 (R01700, EC 1.2.4.2). Catalysed by multifunctional 2-oxoglutarate metabolism enzyme: KYT97_27780.
Step 5: [Dihydrolipoyllysine-residue succinyltransferase] S-succinyldihydrolipoyllysine => Succinyl-CoA + Enzyme N6-(dihydrolipoyl)lysine. Succinyl-CoA + Enzyme N6-(dihydrolipoyl)lysine <=> CoA + [Dihydrolipoyllysine-residue succinyltransferase] S-succinyldihydrolipoyllysine (R02570, EC 2.3.1.61). Catalysed by multifunctional 2-oxoglutarate metabolism enzyme: KYT97_27780.
Step 6: Enzyme N6-(dihydrolipoyl)lysine <=> Enzyme N6-(lipoyl)lysine. Enzyme N6-(dihydrolipoyl)lysine + NAD+ <=> Enzyme N6-(lipoyl)lysine + NADH + H+ (R07618, EC 1.8.1.4). Catalysed by dihydrolipoyl dehydrogenase: lpdA (KYT97_10890).
Step 7: Succinyl-CoA <=> Succinate. ATP + Succinate + CoA <=> ADP + Orthophosphate + Succinyl-CoA (R00405, EC 6.2.1.5). Catalysed by succinyl-CoA synthetase alpha subunit: sucD (KYT97_29345); succinyl-CoA synthetase beta subunit: sucC (KYT97_29350). Alternatively: Succinyl-CoA + Acetate <=> Acetyl-CoA + Succinate (R10343, EC 2.8.3.18). Catalysed by succinyl-CoA:acetate CoA-transferase: KYT97_17800.
Step 8: Succinate <=> Fumarate. Quinone + Succinate <=> Hydroquinone + Fumarate (R02164, EC 1.3.5.1). Catalysed by succinate dehydrogenase flavoprotein subunit: sdhA (KYT97_08590), KYT97_16515, KYT97_17585; succinate dehydrogenase iron-sulfur subunit: KYT97_08595, KYT97_16510, KYT97_17590; succinate dehydrogenase cytochrome b subunit: sdhC (KYT97_08580), KYT97_17580; succinate dehydrogenase membrane anchor subunit: KYT97_08585.
Step 9: Fumarate <=> (S)-Malate. (S)-Malate <=> Fumarate + H2O (R01082, EC 4.2.1.2). Catalysed by fumarate hydratase, class I: KYT97_28195; fumarate hydratase, class II: KYT97_28350.
Step 10: (S)-Malate <=> Oxaloacetate. (S)-Malate + NAD+ <=> Oxaloacetate + NADH + H+ (R00342, EC 1.1.1.37). Catalysed by malate dehydrogenase: KYT97_02470. Alternatively: (S)-Malate + Quinone <=> Oxaloacetate + Hydroquinone (R00361, EC 1.1.5.4). Catalysed by malate dehydrogenase (quinone): mqo (KYT97_00605).

## Meromycolic acid biosynthesis, initiation and elongation FAS II (KasA) (module M00885, complete in this genome)
Step 1: Acetyl-CoA <=> Malonyl-CoA. ATP + Acetyl-CoA + HCO3- <=> ADP + Orthophosphate + Malonyl-CoA (R00742, EC 6.4.1.2). Catalysed by acetyl-CoA carboxylase biotin carboxyl carrier protein: KYT97_07610; acetyl-CoA/propionyl-CoA/long-chain acyl-CoA carboxylase, biotin carboxylase, biotin carboxyl carrier protein: KYT97_07950, KYT97_23675; acetyl-CoA/propionyl-CoA carboxylase carboxyl transferase subunit: KYT97_25495.
Step 2: Malonyl-CoA + Acyl-carrier protein <=> Malonyl-[acyl-carrier protein]. Malonyl-CoA + Acyl-carrier protein <=> CoA + Malonyl-[acyl-carrier protein] (R01626, EC 2.3.1.39, 2.3.1.-). Catalysed by [acyl-carrier-protein] S-malonyltransferase: KYT97_25480; fatty acid synthase, bacteria type: KYT97_26545.
Step 3: Long-chain acyl-CoA + Malonyl-[acyl-carrier protein] => Long-chain 3-oxoacyl-[acyl-carrier protein]. Long-chain acyl-CoA + Malonyl-[acyl-carrier protein] <=> Long-chain 3-oxoacyl-[acyl-carrier protein] + CoA + CO2 (R13257, EC 2.3.1.301). Catalysed by mycobacterial beta-ketoacyl-[acyl-carrier protein] synthase III: KYT97_13280.
Step 4: From the product of step 2: Long-chain acyl-[acyl-carrier protein] + Malonyl-[acyl-carrier protein] => Long-chain 3-oxoacyl-[acyl-carrier protein]. Long-chain acyl-[acyl-carrier protein] + Malonyl-[acyl-carrier protein] <=> Long-chain 3-oxoacyl-[acyl-carrier protein] + CO2 + Acyl-carrier protein (R13258, EC 2.3.1.293). Catalysed by meromycolic acid 3-oxoacyl-[acyl-carrier protein] synthase I: KYT97_25490.
Step 5: Long-chain 3-oxoacyl-[acyl-carrier protein] => Long-chain (3R)-3-hydroxyacyl-[acyl-carrier protein]. Long-chain (3R)-3-hydroxyacyl-[acyl-carrier protein] + NADP+ <=> Long-chain 3-oxoacyl-[acyl-carrier protein] + NADPH + H+ (R13259, EC 1.1.1.-). Catalysed by meromycolic acid 3-oxoacyl-[acyl-carrier protein] reductase: KYT97_03605.
Step 6: Long-chain (3R)-3-hydroxyacyl-[acyl-carrier protein] => Long-chain trans-2-enoyl-[acyl-carrier protein]. Long-chain (3R)-3-hydroxyacyl-[acyl-carrier protein] <=> Long-chain trans-2-enoyl-[acyl-carrier protein] + H2O (R13260, EC 4.2.1.-). Catalysed by meromycolic acid (3R)-3-hydroxyacyl-[acyl-carrier protein] dehydratase HadA: KYT97_10025; meromycolic acid (3R)-3-hydroxyacyl-[acyl-carrier protein] dehydratase HadB: hadB (KYT97_10020).
Step 7: Long-chain trans-2-enoyl-[acyl-carrier protein] => Long-chain acyl-[acyl-carrier protein]. Long-chain acyl-[acyl-carrier protein] + NAD+ <=> Long-chain trans-2-enoyl-[acyl-carrier protein] + NADH + H+ (R13261, EC 1.3.1.118). Catalysed by meromycolic acid enoyl-[acyl-carrier protein] reductase: fabI (KYT97_03610).
Step 8: From the product of step 2: Very-long-chain acyl-[acyl-carrier protein] + Malonyl-[acyl-carrier protein] => Very-long-chain 3-oxoacyl-[acyl-carrier protein]. Very-long-chain acyl-[acyl-carrier protein] + Malonyl-[acyl-carrier protein] <=> Very-long-chain 3-oxoacyl-[acyl-carrier protein] + CO2 + Acyl-carrier protein (R13262, EC 2.3.1.293). Catalysed by meromycolic acid 3-oxoacyl-[acyl-carrier protein] synthase I: KYT97_25490.
Step 9: Very-long-chain 3-oxoacyl-[acyl-carrier protein] => Very-long-chain (3R)-3-hydroxyacyl-[acyl-carrier protein]. Very-long-chain (3R)-3-hydroxyacyl-[acyl-carrier protein] + NADP+ <=> Very-long-chain 3-oxoacyl-[acyl-carrier protein] + NADPH + H+ (R13263, EC 1.1.1.-). Catalysed by meromycolic acid 3-oxoacyl-[acyl-carrier protein] reductase: KYT97_03605.
Step 10: Very-long-chain (3R)-3-hydroxyacyl-[acyl-carrier protein] => Very-long-chain trans-2-enoyl-[acyl-carrier protein]. Very-long-chain (3R)-3-hydroxyacyl-[acyl-carrier protein] <=> Very-long-chain trans-2-enoyl-[acyl-carrier protein] + H2O (R13264, EC 4.2.1.-). Catalysed by meromycolic acid (3R)-3-hydroxyacyl-[acyl-carrier protein] dehydratase HadA: KYT97_10025; meromycolic acid (3R)-3-hydroxyacyl-[acyl-carrier protein] dehydratase HadB: hadB.
Step 11: Very-long-chain trans-2-enoyl-[acyl-carrier protein] => Very-long-chain acyl-[acyl-carrier protein]. Very-long-chain acyl-[acyl-carrier protein] + NAD+ <=> Very-long-chain trans-2-enoyl-[acyl-carrier protein] + NADH + H+ (R13265, EC 1.3.1.118). Catalysed by meromycolic acid enoyl-[acyl-carrier protein] reductase: fabI.
Step 12: From the product of step 2: Ultra-long-chain mono-unsaturated acyl-[acyl-carrier protein] + Malonyl-[acyl-carrier protein] <=> Ultra-long-chain mono-unsaturated 3-oxo-fatty acyl-[acyl-carrier protein]. Ultra-long-chain mono-unsaturated acyl-[acyl-carrier protein] + Malonyl-[acyl-carrier protein] <=> Ultra-long-chain mono-unsaturated 3-oxo-fatty acyl-[acyl-carrier protein] + CO2 + Acyl-carrier protein (R13266, EC 2.3.1.293). Catalysed by meromycolic acid 3-oxoacyl-[acyl-carrier protein] synthase I: KYT97_25490.
Step 13: Ultra-long-chain mono-unsaturated 3-oxo-fatty acyl-[acyl-carrier protein] <=> Ultra-long-chain mono-unsaturated (3R)-3-hydroxyacyl-[acyl-carrier protein]. Ultra-long-chain mono-unsaturated (3R)-3-hydroxyacyl-[acyl-carrier protein] + NADP+ <=> Ultra-long-chain mono-unsaturated 3-oxo-fatty acyl-[acyl-carrier protein] + NADPH + H+ (R13267, EC 1.1.1.-). Catalysed by meromycolic acid 3-oxoacyl-[acyl-carrier protein] reductase: KYT97_03605.
Step 14: Ultra-long-chain mono-unsaturated (3R)-3-hydroxyacyl-[acyl-carrier protein] <=> Ultra-long-chain mono-unsaturated trans-2-enoyl-[acyl-carrier protein]. Ultra-long-chain mono-unsaturated (3R)-3-hydroxyacyl-[acyl-carrier protein] <=> Ultra-long-chain mono-unsaturated trans-2-enoyl-[acyl-carrier protein] + H2O (R13268, EC 4.2.1.-). Catalysed by meromycolic acid (3R)-3-hydroxyacyl-[acyl-carrier protein] dehydratase HadA: KYT97_10025; meromycolic acid (3R)-3-hydroxyacyl-[acyl-carrier protein] dehydratase HadB: hadB.
